One subsystem of Pseudomonas_fluorescens_SBW25_SEED_model (auz107/DS_Lab), a genome-scale metabolic model of Pseudomonas fluorescens: 6 reactions and 6 genes.
The model file names no subsystems; reactions are grouped by the subsystem or pathway that their identifiers have in BiGG, VMH, KEGG or MetaCyc, so a group may be only a fragment of its pathway.

reaction | equation | compartment | EC | gene rule | PMID
sn-Glycero-3-phosphoethanolamine glycerophosphohydrolase | H2O + Glycerophosphoethanolamine => Aminoethanol + Glycerol-3-phosphate | cytosol_0 | 3.1.4.2 | kb|g.392.peg.4276 or kb|g.392.peg.971 | -
sn-Glycerol-3-phosphate:(acceptor) 2-oxidoreductase | FAD + Glycerol-3-phosphate <=> FADH2 + Glycerone-phosphate | cytosol_0 | 1.1.99.5 | kb|g.392.peg.548 | -
sn-Glycerol-3-phosphate:NADP+ 2-oxidoreductase | NADP + Glycerol-3-phosphate <=> H+ + Glycerone-phosphate + NADPH | cytosol_0 | 1.1.1.261 | kb|g.392.peg.1267 | -
sn-Glycerol-3-phosphate:NAD+ 2-oxidoreductase | Glycerol-3-phosphate + NAD <=> H+ + NADH + Glycerone-phosphate | cytosol_0 | 1.1.1.8 | kb|g.392.peg.1267 | -
Ethanolamine ammonia-lyase | Aminoethanol => NH3 + Acetaldehyde | cytosol_0 | 4.3.1.7 | kb|g.392.peg.5107 or kb|g.392.peg.5979 | -
sn-Glycero-3-phosphocholine glycerophosphohydrolase | Glycerophosphocholine + H2O => Glycerol-3-phosphate + Choline | cytosol_0 | 3.1.4.2 | kb|g.392.peg.4276 or kb|g.392.peg.971 | -

Genes: kb|g.392.peg.4276, kb|g.392.peg.971, kb|g.392.peg.548, kb|g.392.peg.1267, kb|g.392.peg.5107, kb|g.392.peg.5979

Subsystem: Glycerophospholipid metabolism